A KEGG organism pathway
Organism: Paenibacillus sp. FSL R5-0345 (Prokaryotes > Bacteria > Bacilli > Paenibacillus)
Genes are placed on KEGG's reference pathway by orthology. The organism may not use every step.

[Interactions and regulation (reference wiring, genes placed by orthology)]
  Vancomycin is linked to R50345_09330 [vanSB] (relation type not given).
  R50345_09330 [vanSB] activates R50345_21070 [vanRC]/R50345_29870 [vanRC] by phosphorylation.
  R50345_21070 [vanRC]/R50345_29870 [vanRC] induces expression of R50345_13940 [vanX] and R50345_29040 [vanY]/R50345_29865 [vanY].

[Genes]
  R50345_09330: histidine kinase [K18345; EC 2.7.13.3]
  R50345_21070: DeoR faimly transcriptional regulator [K18349]
  R50345_29870: DeoR faimly transcriptional regulator [K18349]
  R50345_13940: peptidase M15 [K08641; EC 3.4.13.22]
  R50345_06410: D-alanine--D-alanine ligase [K01921; EC 6.3.2.4]
  ddl (R50345_02965): D-alanine--D-alanine ligase [K01921; EC 6.3.2.4]
  R50345_05515: alanine racemase [K01775; EC 5.1.1.1]
  R50345_23095: UDP-N-acetylmuramoyl-tripeptide--D-alanyl-D-alanine ligase [K01929; EC 6.3.2.10]
  R50345_13820: phospho-N-acetylmuramoyl-pentapeptide-transferase [K01000; EC 2.7.8.13]
  R50345_23090: phospho-N-acetylmuramoyl-pentapeptide-transferase [K01000; EC 2.7.8.13]
  R50345_23075: UDP-diphospho-muramoylpentapeptide beta-N-acetylglucosaminyltransferase [K02563; EC 2.4.1.227]
  R50345_30125: UDP-diphospho-muramoylpentapeptide beta-N-acetylglucosaminyltransferase [K02563; EC 2.4.1.227]
  R50345_29040: peptidase M15 [K07260; EC 3.4.17.14]
  R50345_29865: hypothetical protein [K07260; EC 3.4.17.14]
  R50345_16505: vancomycin resistance protein [K18346]

This pathway is Vancomycin resistance - Paenibacillus sp. FSL R5-0345.
KEGG pathway paef01502
Class: Human Diseases > Drug resistance: antimicrobial

Vancomycin (VCM) is a glycopeptide antibiotic agent that inhibits the synthesis of peptidolgycan in the production of bacterial cell walls. It is active in most Gram-positive bacteria and acts by binding to the D-Ala-D-Ala C-terminus of pentapeptide, thus blocking the addition of subunits to the peptidoglycan backbone. The resistance to VCM was first described among enterococci in the late 1980s in Europe. Subsequently, vancomycin-resistant enteococci (VRE) have been observed in many countries. The genes encoding resistance are carried on plasmids that can tranfer themselves from cell to cell and on tranponsons that can jump from plamids to the chromosome. Up to now, at least six resistance operon types are characterized, namely VanA, VanB, VanC, VanD, VanE and VanG. The VanA and VanB operons are detected on plasmids or in the chromosome, whereas the rest are found in the chromosome. In addition, Streptomyces, which is non-pathogenic, non-glycopeptide-producing actinomycete, also shows high-level resistance to VCM. In Streptomyces, novel genes (vanK and vanJ) are characterized with no counterparts found in the resistance clusters of pathogenic bacteria. The expression of vancomycin resistance pathway is induced by the VanS-VanR two component system, and D-Ala-D-Lac or D-Ala-D-Ser dipsipeptides are formed in place of D-Ala-D-Ala dipeptide. Thus, VCM cannot bind to pentadepsipeptide[D-Lac] or pentadepsipeptide[D-Ser]. The D-Ala-D-Lac variation shows high levels of resistance to VCM, especially in VanA type, wheras the D-Ala-D-Ser variation shows low levels of resistance. The modified pepidoglycan can interact with cross-linking enzymes (PBPs), thus cell wall is successfully formed.
